# Metabolic pathways - Anoxybacillus sp. PDR2 (part 5 of 8)
KEGG pathway and01100
Organism: Anoxybacillus sp. PDR2 (Prokaryotes > Bacteria > Bacilli > Anoxybacillus)
Derived from the reference map by orthology, which does not show that the pathway is active here.

## Cobalamin biosynthesis, aerobic, uroporphyrinogen III => precorrin 2 => cobyrinate a,c-diamide (module M00925, partly present)
11. Hydrogenobyrinate a,c diamide <=> Cob(II)yrinate a,c diamide. Reaction R05227. No gene is listed for this step.

## PreQ1 biosynthesis, GTP => 7-Aminomethyl-7-deazaguanine (module M00988, partly present)
1. GTP <=> Formamidopyrimidine nucleoside triphosphate. Reaction R00428 (folE), as in step 1 of module M00126.
2. Formamidopyrimidine nucleoside triphosphate <=> 2,5-Diaminopyrimidine nucleoside triphosphate. Reaction R05046 (folE), as in step 2 of module M00126.
3. 2,5-Diaminopyrimidine nucleoside triphosphate <=> 2,5-Diamino-6-(5'-triphosphoryl-3',4'-trihydroxy-2'-oxopentyl)-amino-4-oxopyrimidine. Reaction R05048 (folE), as in step 3 of module M00126.
4. 2,5-Diamino-6-(5'-triphosphoryl-3',4'-trihydroxy-2'-oxopentyl)-amino-4-oxopyrimidine <=> 7,8-Dihydroneopterin 3'-triphosphate. Reaction R04639 (folE), as in step 4 of module M00126.
5. 7,8-Dihydroneopterin 3'-triphosphate <=> 6-Carboxy-5,6,7,8-tetrahydropterin. 7,8-Dihydroneopterin 3'-triphosphate + H2O <=> 6-Carboxy-5,6,7,8-tetrahydropterin + Acetaldehyde + Triphosphate (R09959, EC 4.1.2.50). Catalysed by 6-pyruvoyltetrahydropterin/6-carboxytetrahydropterin synthase: queD (GRQ40_05600).
6. 6-Carboxy-5,6,7,8-tetrahydropterin <=> 7-Carboxy-7-carbaguanine. 6-Carboxy-5,6,7,8-tetrahydropterin <=> 7-Carboxy-7-carbaguanine + Ammonia (R10002, EC 4.3.99.3). Catalysed by 7-carboxy-7-deazaguanine synthase: queE (GRQ40_05605).
7. 7-Carboxy-7-carbaguanine <=> 7-Cyano-7-carbaguanine. 2 ATP + Ammonia + 7-Carboxy-7-carbaguanine <=> 2 AMP + 2 Diphosphate + 7-Cyano-7-carbaguanine (R09978, EC 6.3.4.20). Catalysed by 7-cyano-7-deazaguanine synthase: queC (GRQ40_05595).
8. 7-Cyano-7-carbaguanine <=> 7-Aminomethyl-7-carbaguanine. Reaction R07605. No gene is listed for this step.

## Tryptophan biosynthesis, chorismate => tryptophan (module M00023, partly present)
1. Chorismate <=> Anthranilate. Chorismate + Ammonia <=> Anthranilate + Pyruvate + H2O (R00985, EC 4.1.3.27). Catalysed by anthranilate synthase component I: GRQ40_11790. Alternatively: Chorismate + L-Glutamine <=> Anthranilate + Pyruvate + L-Glutamate (R00986, EC 4.1.3.27). Catalysed by anthranilate synthase component I: GRQ40_11790.
2. Anthranilate <=> N-(5-Phospho-D-ribosyl)anthranilate. N-(5-Phospho-D-ribosyl)anthranilate + Diphosphate <=> Anthranilate + 5-Phospho-alpha-D-ribose 1-diphosphate (R01073, EC 2.4.2.18). Catalysed by anthranilate phosphoribosyltransferase: trpD (GRQ40_11785).
3. N-(5-Phospho-D-ribosyl)anthranilate <=> 1-(2-Carboxyphenylamino)-1-deoxy-D-ribulose 5-phosphate (R03509, EC 5.3.1.24). Catalysed by phosphoribosylanthranilate isomerase: GRQ40_11775.
4. 1-(2-Carboxyphenylamino)-1-deoxy-D-ribulose 5-phosphate <=> Indoleglycerol phosphate. 1-(2-Carboxyphenylamino)-1-deoxy-D-ribulose 5-phosphate <=> Indoleglycerol phosphate + CO2 + H2O (R03508, EC 4.1.1.48). Catalysed by indole-3-glycerol phosphate synthase: trpC (GRQ40_11780).
5. Indoleglycerol phosphate <=> L-Tryptophan. L-Serine + Indoleglycerol phosphate <=> L-Tryptophan + D-Glyceraldehyde 3-phosphate + H2O (R02722, EC 4.2.1.20). Catalysed by tryptophan synthase alpha chain: GRQ40_11765; tryptophan synthase beta chain: trpB (GRQ40_11770).

## De novo pyrimidine biosynthesis, glutamine (+ PRPP) => UMP (module M00051, partly present)
1. L-Glutamine <=> Carbamoyl phosphate. 2 ATP + L-Glutamine + HCO3- + H2O <=> 2 ADP + Orthophosphate + L-Glutamate + Carbamoyl phosphate (R00575, EC 6.3.5.5). Catalysed by carbamoyl-phosphate synthase large subunit: GRQ40_04165, carB (GRQ40_06355); carbamoyl-phosphate synthase small subunit: GRQ40_04160, carA (GRQ40_06350).
2. Carbamoyl phosphate <=> N-Carbamoyl-L-aspartate. Carbamoyl phosphate + L-Aspartate <=> Orthophosphate + N-Carbamoyl-L-aspartate (R01397, EC 2.1.3.2). Catalysed by aspartate carbamoyltransferase catalytic subunit: GRQ40_06340.
3. N-Carbamoyl-L-aspartate <=> (S)-Dihydroorotate. (S)-Dihydroorotate + H2O <=> N-Carbamoyl-L-aspartate (R01993, EC 3.5.2.3). Catalysed by dihydroorotase: GRQ40_06345.
4. (S)-Dihydroorotate <=> Orotate. (S)-Dihydroorotate + NAD+ <=> Orotate + H+ + NADH (R01869, EC 1.3.1.14). Catalysed by dihydroorotate dehydrogenase electron transfer subunit: GRQ40_06360; dihydroorotate dehydrogenase (NAD+) catalytic subunit: GRQ40_06365.
5. Orotate + 5-Phospho-alpha-D-ribose 1-diphosphate <=> Orotidine 5'-phosphate. Orotidine 5'-phosphate + Diphosphate <=> Orotate + 5-Phospho-alpha-D-ribose 1-diphosphate (R01870, EC 2.4.2.10). Catalysed by orotate phosphoribosyltransferase: GRQ40_06375.
6. Orotidine 5'-phosphate <=> UMP. Orotidine 5'-phosphate <=> UMP + CO2 (R00965, EC 4.1.1.23). Catalysed by orotidine-5'-phosphate decarboxylase: pyrF (GRQ40_06370).

## NAD biosynthesis, tryptophan => quinolinate => NAD (module M00912, partly present)
1. L-Tryptophan <=> L-Formylkynurenine. L-Tryptophan + Oxygen <=> L-Formylkynurenine (R00678, EC 1.13.11.11). Catalysed by tryptophan 2,3-dioxygenase: kynA (GRQ40_07875).
2. L-Formylkynurenine <=> L-Kynurenine. L-Formylkynurenine + H2O <=> Formate + L-Kynurenine (R01959, EC 3.5.1.9). Catalysed by arylformamidase: kynB (GRQ40_07870), GRQ40_12415.
3. L-Kynurenine <=> 3-Hydroxy-L-kynurenine. Reaction R01960. No gene is listed for this step.
4. 3-Hydroxy-L-kynurenine <=> 3-Hydroxyanthranilate. 3-Hydroxy-L-kynurenine + H2O <=> 3-Hydroxyanthranilate + L-Alanine (R02668, EC 3.7.1.3). Catalysed by kynureninase: kynU (GRQ40_07865).
5. 3-Hydroxyanthranilate <=> 2-Amino-3-carboxymuconate semialdehyde. Reaction R02665. No gene is listed for this step.
6. 2-Amino-3-carboxymuconate semialdehyde <=> Quinolinate. Quinolinate + H2O <=> 2-Amino-3-carboxymuconate semialdehyde (R04293). Non-enzymatic.
7. Quinolinate <=> Nicotinate D-ribonucleotide. Reaction R03348 (nadC), as in step 3 of module M00115.
8. Nicotinate D-ribonucleotide <=> Deamino-NAD+. Reaction R03005 (GRQ40_13390), as in step 4 of module M00115.
9. Deamino-NAD+ <=> NAD+. Reaction R00189 (nadE), as in step 5 of module M00115.

## Semi-phosphorylative Entner-Doudoroff pathway, gluconate => glycerate-3P (module M00308, partly present)
1. D-Gluconic acid <=> 2-Dehydro-3-deoxy-D-gluconate. Reaction R01538. No gene is listed for this step.
2. 2-Dehydro-3-deoxy-D-gluconate <=> 2-Dehydro-3-deoxy-6-phospho-D-gluconate. ATP + 2-Dehydro-3-deoxy-D-gluconate <=> ADP + 2-Dehydro-3-deoxy-6-phospho-D-gluconate (R01541, EC 2.7.1.45). Catalysed by 2-dehydro-3-deoxygluconokinase: GRQ40_09560.
3. 2-Dehydro-3-deoxy-6-phospho-D-gluconate <=> D-Glyceraldehyde 3-phosphate + Pyruvate (R05605, EC 4.1.2.14). Catalysed by 2-dehydro-3-deoxyphosphogluconate aldolase / (4S)-4-hydroxy-2-oxoglutarate aldolase: eda (GRQ40_07655).
4. D-Glyceraldehyde 3-phosphate <=> 3-Phospho-D-glyceroyl phosphate. Reaction R01061 (gap, GRQ40_14465), as in step 6 of module M00001. Alternatively: Reaction R01063 (GRQ40_14465), as in step 6 of module M00001.
5. 3-Phospho-D-glyceroyl phosphate <=> 3-Phospho-D-glycerate. Reaction R01512 (pgk), as in step 7 of module M00001.

## Pyrimidine deoxyribonucleotide biosynthesis, UDP => dTTP (module M00938, partly present)
1. UDP <=> dUDP. Reaction R02018 (GRQ40_03515, GRQ40_03510), as in step 7 of module M00053.
2. dUDP <=> dUTP. Reaction R02331 (GRQ40_11815), as in step 8 of module M00053.
3. dUTP <=> dUMP. Reaction R02100. No gene is listed for this step.
4. dUMP <=> dTMP. dUMP + 5,10-Methylenetetrahydrofolate <=> Dihydrofolate + dTMP (R02101, EC 2.1.1.45). Catalysed by thymidylate synthase: thyA (GRQ40_08395).
5. dTMP <=> dTDP. ATP + dTMP <=> ADP + dTDP (R02094, EC 2.7.4.9). Catalysed by dTMP kinase: GRQ40_00210.
6. dTDP <=> dTTP. ATP + dTDP <=> ADP + dTTP (R02093, EC 2.7.4.6). Catalysed by nucleoside-diphosphate kinase: GRQ40_11815.

## Homoprotocatechuate degradation, homoprotocatechuate => 2-oxohept-3-enedioate (module M00533, partly present)
1. 3,4-Dihydroxyphenylacetate <=> 2-Hydroxy-5-carboxymethylmuconate semialdehyde. Reaction R03303. No gene is listed for this step.
2. 2-Hydroxy-5-carboxymethylmuconate semialdehyde <=> 5-Carboxymethyl-2-hydroxymuconate. 2-Hydroxy-5-carboxymethylmuconate semialdehyde + NAD+ + H2O <=> 5-Carboxymethyl-2-hydroxymuconate + NADH + H+ (R04418, EC 1.2.1.60). Catalysed by 5-carboxymethyl-2-hydroxymuconic-semialdehyde dehydrogenase: hpaE (GRQ40_05025).
3. 5-Carboxymethyl-2-hydroxymuconate <=> 5-Carboxy-2-oxohept-3-enedioate (R04379, EC 5.3.3.10). Catalysed by 5-carboxymethyl-2-hydroxymuconate isomerase: GRQ40_05075.
4. 5-Carboxy-2-oxohept-3-enedioate <=> 2-Hydroxyhepta-2,4-dienedioate. 5-Carboxy-2-oxohept-3-enedioate <=> 2-Hydroxyhepta-2,4-dienedioate + CO2 (R04380, EC 4.1.1.68). Catalysed by 5-oxopent-3-ene-1,2,5-tricarboxylate decarboxylase / 2-hydroxyhepta-2,4-diene-1,7-dioate isomerase: GRQ40_05065, GRQ40_05070.
5. 2-Hydroxyhepta-2,4-dienedioate <=> 2-Oxohept-3-enedioate. 2-Oxohept-3-enedioate <=> 2-Hydroxyhepta-2,4-dienedioate (R04134, EC 5.3.3.-). Catalysed by 5-oxopent-3-ene-1,2,5-tricarboxylate decarboxylase / 2-hydroxyhepta-2,4-diene-1,7-dioate isomerase: GRQ40_05065, GRQ40_05070.

## Phenylalanine biosynthesis, chorismate => phenylpyruvate => phenylalanine (module M00024, partly present)
1. Chorismate <=> Prephenate (R01715, EC 5.4.99.5). Catalysed by chorismate mutase: aroH (GRQ40_11795); chorismate mutase: GRQ40_13865; 3-deoxy-7-phosphoheptulonate synthase / chorismate mutase: aroF.
2. Prephenate <=> Phenylpyruvate. Prephenate <=> Phenylpyruvate + H2O + CO2 (R01373, EC 4.2.1.51). Catalysed by prephenate dehydratase: pheA (GRQ40_13860).
3. Phenylpyruvate <=> L-Phenylalanine. L-Phenylalanine + 2-Oxoglutarate <=> Phenylpyruvate + L-Glutamate (R00694, EC 2.6.1.1, 2.6.1.9). Catalysed by aspartate aminotransferase: GRQ40_11630; histidinol-phosphate aminotransferase: GRQ40_11760.

## Tyrosine biosynthesis, chorismate => HPP => tyrosine (module M00025, partly present)
1. Chorismate <=> Prephenate. Reaction R01715 (aroH, GRQ40_13865, aroF), as in step 1 of module M00024.
2. Prephenate <=> 3-(4-Hydroxyphenyl)pyruvate. Prephenate + NAD+ <=> 3-(4-Hydroxyphenyl)pyruvate + CO2 + NADH + H+ (R01728, EC 1.3.1.12). Catalysed by prephenate dehydrogenase: GRQ40_11755.
3. 3-(4-Hydroxyphenyl)pyruvate <=> L-Tyrosine. L-Tyrosine + 2-Oxoglutarate <=> 3-(4-Hydroxyphenyl)pyruvate + L-Glutamate (R00734, EC 2.6.1.1, 2.6.1.9). Catalysed by aspartate aminotransferase: GRQ40_11630; histidinol-phosphate aminotransferase: GRQ40_11760.

## Propanoyl-CoA metabolism, propanoyl-CoA => succinyl-CoA (module M00741, partly present)
1. Propanoyl-CoA <=> (S)-Methylmalonyl-CoA. ATP + Propanoyl-CoA + HCO3- <=> ADP + Orthophosphate + (S)-Methylmalonyl-CoA (R01859, EC 6.4.1.3). Catalysed by propionyl-CoA carboxylase beta subunit: GRQ40_12465.
2. (S)-Methylmalonyl-CoA <=> (R)-Methylmalonyl-CoA. (R)-Methylmalonyl-CoA <=> (S)-Methylmalonyl-CoA (R02765, EC 5.1.99.1). Catalysed by methylmalonyl-CoA/ethylmalonyl-CoA epimerase: mce (GRQ40_12470).
3. (R)-Methylmalonyl-CoA <=> Succinyl-CoA (R00833, EC 5.4.99.2). Catalysed by methylmalonyl-CoA mutase: scpA (GRQ40_12530), GRQ40_12535.

## Assimilatory sulfate reduction, sulfate => H2S (module M00176, partly present)
1. Sulfate <=> Adenylyl sulfate. ATP + Sulfate <=> Diphosphate + Adenylyl sulfate (R00529, EC 2.7.7.4). Catalysed by sulfate adenylyltransferase: sat (GRQ40_02560).
2. Adenylyl sulfate <=> 3'-Phosphoadenylyl sulfate. ATP + Adenylyl sulfate <=> ADP + 3'-Phosphoadenylyl sulfate (R00509, EC 2.7.1.25). Catalysed by adenylylsulfate kinase: cysC (GRQ40_02555).
3. 3'-Phosphoadenylyl sulfate <=> Sulfite. Thioredoxin + 3'-Phosphoadenylyl sulfate <=> Thioredoxin disulfide + Sulfite + Adenosine 3',5'-bisphosphate (R02021, EC 1.8.4.8). Catalysed by phosphoadenosine phosphosulfate reductase: GRQ40_02570.
4. Sulfite <=> Hydrogen sulfide. Reaction R00858 or R00859. No gene is listed for this step.

## Isoleucine biosynthesis, pyruvate => 2-oxobutanoate (module M00535, partly present)
1. Pyruvate <=> (R)-2-Methylmalate. Reaction R07399. No gene is listed for this step.
2. (R)-2-Methylmalate <=> 2-Methylmaleate. (R)-2-Methylmalate <=> 2-Methylmaleate + H2O (R03896, EC 4.2.1.35). Catalysed by 3-isopropylmalate/(R)-2-methylmalate dehydratase large subunit: leuC; 3-isopropylmalate/(R)-2-methylmalate dehydratase small subunit: leuD.
3. 2-Methylmaleate <=> D-erythro-3-Methylmalate. 2-Methylmaleate + H2O <=> D-erythro-3-Methylmalate (R03898, EC 4.2.1.35). Catalysed by 3-isopropylmalate/(R)-2-methylmalate dehydratase large subunit: leuC; 3-isopropylmalate/(R)-2-methylmalate dehydratase small subunit: leuD.
4. D-erythro-3-Methylmalate <=> 2-Oxobutanoate. 2-Oxobutanoate + CO2 + NADH + H+ <=> D-erythro-3-Methylmalate + NAD+ (R00994, EC 1.1.1.85). Catalysed by 3-isopropylmalate dehydrogenase: leuB.

## Serine biosynthesis, glycerate-3P => serine (module M00020, partly present)
1. 3-Phospho-D-glycerate <=> 3-Phosphonooxypyruvate. 3-Phospho-D-glycerate + NAD+ <=> 3-Phosphonooxypyruvate + NADH + H+ (R01513, EC 1.1.1.95). Catalysed by D-3-phosphoglycerate dehydrogenase / 2-oxoglutarate reductase: GRQ40_12040.
2. 3-Phosphonooxypyruvate <=> O-Phospho-L-serine. O-Phospho-L-serine + 2-Oxoglutarate <=> 3-Phosphonooxypyruvate + L-Glutamate (R04173, EC 2.6.1.52). Catalysed by phosphoserine aminotransferase: serC (GRQ40_03695).
3. O-Phospho-L-serine <=> L-Serine. Reaction R00582. No gene is listed for this step.

## GABA biosynthesis, eukaryotes, putrescine => GABA (module M00135, partly present)
1. Putrescine <=> N-Acetylputrescine. Reaction R01156. No gene is listed for this step.
2. N-Acetylputrescine <=> N4-Acetylaminobutanal. N-Acetylputrescine + H2O + Oxygen <=> N4-Acetylaminobutanal + Ammonia + Hydrogen peroxide (R04025, EC 1.4.3.4). Catalysed by monoamine oxidase: GRQ40_10055, GRQ40_11440.
3. N4-Acetylaminobutanal <=> 4-Acetamidobutanoate. N4-Acetylaminobutanal + NAD+ + H2O <=> 4-Acetamidobutanoate + NADH + H+ (R05050, EC 1.2.1.3). Catalysed by aldehyde dehydrogenase (NAD+): GRQ40_10635.
4. 4-Acetamidobutanoate <=> 4-Aminobutanoate. Reaction R01987. No gene is listed for this step.

## Glycogen degradation, glycogen => glucose-6P (module M00855, partly present)
1. Starch <=> D-Glucose 1-phosphate. Starch + Orthophosphate <=> Amylose + D-Glucose 1-phosphate (R02111, EC 2.4.1.1). Catalysed by glycogen phosphorylase: glgP (GRQ40_15175); pullulanase: pulA (GRQ40_14870).
2. D-Glucose 1-phosphate <=> D-Glucose 6-phosphate (R08639, EC 5.4.2.2). Catalysed by phosphoglucomutase: GRQ40_03355.

## Further reactions
(25R)-3alpha,7alpha,12alpha-Trihydroxy-5beta-cholestan-26-oyl-CoA <=> (25S)-3alpha,7alpha,12alpha-Trihydroxy-5beta-cholestan-26-oyl-CoA (R08734, EC 5.1.99.4). Catalysed by alpha-methylacyl-CoA racemase: GRQ40_07270.
(25R)-3alpha,7alpha-Dihydroxy-5beta-cholestanoyl-CoA <=> (25S)-3alpha,7alpha-Dihydroxy-5beta-cholestanoyl-CoA (R08739, EC 5.1.99.4). Catalysed by alpha-methylacyl-CoA racemase: GRQ40_07270.
3-Hydroxypropionyl-CoA <=> Propenoyl-CoA. 3-Hydroxypropionyl-CoA <=> Propenoyl-CoA + H2O (R03045, EC 4.2.1.17). Catalysed by enoyl-CoA hydratase: GRQ40_10645.
Succinate semialdehyde <=> 4-Hydroxybutanoic acid. 4-Hydroxybutanoic acid + NADP+ <=> Succinate semialdehyde + H+ + NADPH (R09281, EC 1.1.1.-). Catalysed by glyoxylate/succinic semialdehyde reductase: GRQ40_02375.
Catechol <=> 2-Hydroxymuconate semialdehyde. Catechol + Oxygen <=> 2-Hydroxymuconate semialdehyde (R00816, EC 1.13.11.2). Catalysed by catechol 2,3-dioxygenase: GRQ40_03490.
2-Hydroxymuconate <=> gamma-Oxalocrotonate (R03966, EC 5.3.2.6). Catalysed by 4-oxalocrotonate tautomerase: GRQ40_17845.
4-Methylcatechol <=> 2-Hydroxy-5-methyl-cis,cis-muconic semialdehyde. 4-Methylcatechol + Oxygen <=> 2-Hydroxy-5-methyl-cis,cis-muconic semialdehyde (R05295, EC 1.13.11.2). Catalysed by catechol 2,3-dioxygenase: GRQ40_03490.
2-Hydroxy-5-methyl-cis,cis-muconate <=> 2-Oxo-5-methyl-cis-muconate (R05389, EC 5.3.2.6). Catalysed by 4-oxalocrotonate tautomerase: GRQ40_17845.
3-Oxo-OPC8-CoA <=> OPC6-CoA. OPC6-CoA + Acetyl-CoA <=> CoA + 3-Oxo-OPC8-CoA (R07891, EC 2.3.1.16). Catalysed by acetyl-CoA acyltransferase: GRQ40_07285, GRQ40_15815.
3-Oxo-OPC6-CoA <=> OPC4-CoA. OPC4-CoA + Acetyl-CoA <=> CoA + 3-Oxo-OPC6-CoA (R07895, EC 2.3.1.16). Catalysed by acetyl-CoA acyltransferase: GRQ40_07285, GRQ40_15815.
3-Oxo-OPC4-CoA <=> (+)-7-Isojasmonic acid CoA. (+)-7-Isojasmonic acid CoA + Acetyl-CoA <=> CoA + 3-Oxo-OPC4-CoA (R07899, EC 2.3.1.16). Catalysed by acetyl-CoA acyltransferase: GRQ40_07285, GRQ40_15815.
Pyruvate <=> Oxaloacetate. ATP + Pyruvate + HCO3- <=> ADP + Orthophosphate + Oxaloacetate (R00344, EC 6.4.1.1). Catalysed by pyruvate carboxylase: pyc (GRQ40_06020).
(R)-3-Hydroxybutanoyl-CoA <=> Crotonoyl-CoA. (R)-3-Hydroxybutanoyl-CoA <=> Crotonoyl-CoA + H2O (R03027, EC 4.2.1.55). Catalysed by 3-hydroxybutyryl-CoA dehydratase: GRQ40_14495.
(2S)-Ethylmalonyl-CoA <=> (2R)-Ethylmalonyl-CoA (R09979, EC 5.1.99.1). Catalysed by methylmalonyl-CoA/ethylmalonyl-CoA epimerase: mce.
2-Oxoglutarate <=> L-Glutamate. L-Glutamate + NADP+ + H2O <=> 2-Oxoglutarate + Ammonia + NADPH + H+ (R00248, EC 1.4.1.13). Catalysed by glutamate synthase (NADPH) large chain: GRQ40_03025, gltB (GRQ40_07790); glutamate synthase (NADPH) small chain: gltD (GRQ40_07795).
D-Erythrose 4-phosphate + Glycerone phosphate <=> Sedoheptulose 1,7-bisphosphate. Sedoheptulose 1,7-bisphosphate <=> Glycerone phosphate + D-Erythrose 4-phosphate (R01829, EC 4.1.2.13). Catalysed by fructose-bisphosphate aldolase, class II: GRQ40_11090, GRQ40_17735.
Hydroxypyruvate <=> D-Glycerate. D-Glycerate + NAD+ <=> Hydroxypyruvate + NADH + H+ (R01388, EC 1.1.1.26). Catalysed by glyoxylate reductase: GRQ40_15575.
D-Glycerate <=> 2-Phospho-D-glycerate. D-Glycerate + ATP <=> 2-Phospho-D-glycerate + ADP (R08572, EC 2.7.1.165). Catalysed by glycerate 2-kinase: GRQ40_18045.
Glycolate + Oxygen <=> Glyoxylate + Hydrogen peroxide (R00475, EC 1.1.3.15). Catalysed by glycolate dehydrogenase FAD-linked subunit: glcD (GRQ40_02480), GRQ40_05325; glycolate dehydrogenase FAD-binding subunit: GRQ40_05315; glycolate dehydrogenase iron-sulfur subunit: GRQ40_02485, GRQ40_05320.
Hydroxypyruvate <=> D-Glycerate. D-Glycerate + NADP+ <=> Hydroxypyruvate + NADPH + H+ (R01392, EC 1.1.1.79). Catalysed by glyoxylate/succinic semialdehyde reductase: GRQ40_02375.
Uridine <=> alpha-D-Ribose 1-phosphate. Uridine + Orthophosphate <=> Uracil + alpha-D-Ribose 1-phosphate (R01876, EC 2.4.2.2). Catalysed by pyrimidine-nucleoside phosphorylase: GRQ40_12310.
Guanosine <=> alpha-D-Ribose 1-phosphate. Guanosine + Orthophosphate <=> Guanine + alpha-D-Ribose 1-phosphate (R02147, EC 2.4.2.1). Catalysed by purine-nucleoside phosphorylase: GRQ40_12315; purine-nucleoside phosphorylase: deoD (GRQ40_09840); purine-nucleoside/S-methyl-5'-thioadenosine phosphorylase / adenosine deaminase: pgeF.
2-Methoxy-6-all-trans-polyprenyl-1,4-benzoquinol <=> 5-Methoxy-2-methyl-3-(all-trans-polyprenyl)benzene-1,4-diol. S-Adenosyl-L-methionine + 2-Methoxy-6-all-trans-polyprenyl-1,4-benzoquinol <=> S-Adenosyl-L-homocysteine + 5-Methoxy-2-methyl-3-(all-trans-polyprenyl)benzene-1,4-diol (R09737, EC 2.1.1.201). Catalysed by demethylmenaquinone methyltransferase / 2-methoxy-6-polyprenyl-1,4-benzoquinol methylase: GRQ40_11825.
D-Xylulose <=> D-Xylulose 5-phosphate. ATP + D-Xylulose <=> ADP + D-Xylulose 5-phosphate (R01639, EC 2.7.1.17). Catalysed by xylulokinase: xylB (GRQ40_08055).
Oxaloacetate <=> L-Aspartate. L-Aspartate + 2-Oxoglutarate <=> Oxaloacetate + L-Glutamate (R00355, EC 2.6.1.1). Catalysed by aspartate aminotransferase: GRQ40_11630.
N-Acetyl-L-citrulline <=> L-Citrulline. N-Acetyl-L-citrulline + H2O <=> Acetate + L-Citrulline (R09107, EC 3.5.1.16). Catalysed by acetylornithine deacetylase: GRQ40_09910.
Anthraniloyl-CoA <=> 2-Methylquinolin-4-ol. Anthraniloyl-CoA + 2 Malonyl-CoA <=> 2-Methylquinolin-4-ol + 3 CO2 + 3 CoA (R12049, EC 2.3.1.-). Catalysed by acyl carrier protein: acpP (GRQ40_06525).
Indoleglycerol phosphate <=> Indole. Indoleglycerol phosphate <=> Indole + D-Glyceraldehyde 3-phosphate (R02340, EC 4.2.1.20). Catalysed by tryptophan synthase alpha chain: GRQ40_11765; tryptophan synthase beta chain: trpB.
2,3,4,5-Tetrahydrodipicolinate <=> LL-2,6-Diaminoheptanedioate. LL-2,6-Diaminoheptanedioate + 2-Oxoglutarate <=> 2,3,4,5-Tetrahydrodipicolinate + L-Glutamate + H2O (R07613, EC 2.6.1.83). Catalysed by LL-diaminopimelate aminotransferase: GRQ40_08385.
Acetate <=> Acetyl-CoA. ATP + Acetate + CoA <=> AMP + Diphosphate + Acetyl-CoA (R00235, EC 6.2.1.1). Catalysed by acetyl-CoA synthetase: GRQ40_14640, GRQ40_14690, acsA (GRQ40_14745).
5,10-Methylenetetrahydrofolate <=> 5-Methyltetrahydrofolate. 5-Methyltetrahydrofolate + NAD+ <=> 5,10-Methylenetetrahydrofolate + NADH + H+ (R07168, EC 1.5.1.54). Catalysed by methionine synthase / methylenetetrahydrofolate reductase (NADH): GRQ40_04030.
2-Oxo-3-hydroxy-4-phosphobutanoate <=> O-Phospho-4-hydroxy-L-threonine. O-Phospho-4-hydroxy-L-threonine + 2-Oxoglutarate <=> 2-Oxo-3-hydroxy-4-phosphobutanoate + L-Glutamate (R05085, EC 2.6.1.52). Catalysed by phosphoserine aminotransferase: serC.
L-4-Hydroxyphenylglycine + L-Arginine + L-Serine <=> Nocardicin G. 5 ATP + 3 L-4-Hydroxyphenylglycine + L-Arginine + L-Serine + H2O <=> 5 AMP + 5 Diphosphate + Nocardicin G + L-4-Hydroxyphenylglycyl-L-arginine (R10880). Catalysed by MbtH protein: GRQ40_01375.
Adenosine <=> Inosine. Adenosine + H2O <=> Inosine + Ammonia (R01560, EC 3.5.4.4). Catalysed by purine-nucleoside/S-methyl-5'-thioadenosine phosphorylase / adenosine deaminase: pgeF.
Inosine <=> Hypoxanthine. Inosine + Orthophosphate <=> Hypoxanthine + alpha-D-Ribose 1-phosphate (R01863, EC 2.4.2.1). Catalysed by purine-nucleoside phosphorylase: GRQ40_12315; purine-nucleoside phosphorylase: deoD; purine-nucleoside/S-methyl-5'-thioadenosine phosphorylase / adenosine deaminase: pgeF.
Thiamin monophosphate <=> Thiamine. Thiamin monophosphate + H2O <=> Thiamine + Orthophosphate (R02135, EC 3.1.3.100). Catalysed by ribosome biogenesis GTPase / thiamine phosphate phosphatase: rsgA (GRQ40_06455).
Thiamine <=> Thiamin diphosphate. ATP + Thiamine <=> AMP + Thiamin diphosphate (R00619, EC 2.7.6.2). Catalysed by thiamine pyrophosphokinase: GRQ40_06465.
2-trans,6-trans-Farnesal <=> Farnesoic acid. 2-trans,6-trans-Farnesal + NAD+ + H2O <=> Farnesoic acid + NADH + H+ (R08146, EC 1.2.1.3). Catalysed by aldehyde dehydrogenase (NAD+): GRQ40_10635.
Dethiobiotin <=> Biotin. Dethiobiotin + Sulfur donor + 2 S-Adenosyl-L-methionine + 2 e- + 2 H+ <=> Biotin + 2 L-Methionine + 2 5'-Deoxyadenosine (R01078, EC 2.8.1.6). Catalysed by biotin synthase: bioB (GRQ40_09935).
L-Threonine <=> 2-Oxobutanoate. L-Threonine <=> 2-Oxobutanoate + Ammonia (R00996, EC 4.3.1.19). Catalysed by threonine dehydratase: ilvA (GRQ40_08410), GRQ40_09760.
7,8-Dihydroneopterin 3'-triphosphate <=> 6-Pyruvoyltetrahydropterin. 7,8-Dihydroneopterin 3'-triphosphate <=> 6-Pyruvoyltetrahydropterin + Triphosphate (R04286, EC 4.2.3.12). Catalysed by 6-pyruvoyltetrahydropterin/6-carboxytetrahydropterin synthase: queD.
Ammonia <=> L-Glutamine. ATP + L-Glutamate + Ammonia <=> ADP + Orthophosphate + L-Glutamine (R00253, EC 6.3.1.2). Catalysed by glutamine synthetase: glnA (GRQ40_07310), glnA (GRQ40_09565).
(2R)-3-Sulfolactate <=> 3-Sulfopyruvate. (2R)-3-Sulfolactate + NAD+ <=> 3-Sulfopyruvate + NADH + H+ (R07136, EC 1.1.1.37). Catalysed by malate dehydrogenase: mdh.
L-Arginine <=> L-Ornithine + Urea. L-Arginine + H2O <=> L-Ornithine + Urea (R00551, EC 3.5.3.1). Catalysed by arginase: rocF (GRQ40_01015).
L-Tyrosine <=> 3-(4-Hydroxyphenyl)pyruvate. L-Tyrosine + H2O + Oxygen <=> 3-(4-Hydroxyphenyl)pyruvate + Ammonia + Hydrogen peroxide (R00729, EC 1.4.3.2). Catalysed by L-amino-acid oxidase: GRQ40_11440.
Propanoyl-CoA <=> Propenoyl-CoA. Electron-transferring flavoprotein + Propanoyl-CoA <=> Reduced electron-transferring flavoprotein + Propenoyl-CoA (R04432, EC 1.3.8.1). Catalysed by butyryl-CoA dehydrogenase: GRQ40_17770.
3-Oxopropanoate <=> Acetyl-CoA. 3-Oxopropanoate + CoA + NAD+ <=> Acetyl-CoA + CO2 + NADH + H+ (R00705, EC 1.2.1.18, 1.2.1.27). Catalysed by malonate-semialdehyde dehydrogenase (acetylating) / methylmalonate-semialdehyde dehydrogenase: mmsA (GRQ40_07845), mmsA (GRQ40_11105).
3-Oxopropanoate <=> Acetyl-CoA. 3-Oxopropanoate + CoA + NADP+ <=> Acetyl-CoA + CO2 + NADPH + H+ (R00706, EC 1.2.1.18). Catalysed by malonate-semialdehyde dehydrogenase (acetylating) / methylmalonate-semialdehyde dehydrogenase: mmsA.
O-Phospho-L-homoserine <=> L-Threonine. O-Phospho-L-homoserine + H2O <=> L-Threonine + Orthophosphate (R01466, EC 4.2.3.1). Catalysed by threonine synthase: GRQ40_15565.
Ascorbate <=> L-Ascorbate 6-phosphate. Protein N(pi)-phospho-L-histidine + Ascorbate <=> Protein histidine + L-Ascorbate 6-phosphate (R07671, EC 2.7.1.194). Catalysed by ascorbate PTS system EIIA or EIIAB component: GRQ40_04750; ascorbate PTS system EIIB component: GRQ40_04755, GRQ40_09195; ascorbate PTS system EIIC component: GRQ40_04760, GRQ40_07585, GRQ40_09190.
L-Ribulose 5-phosphate <=> D-Xylulose 5-phosphate (R05850, EC 5.1.3.4). Catalysed by L-ribulose-5-phosphate 4-epimerase: araD (GRQ40_07980).
Acetoacetate <=> (R)-3-Hydroxybutanoate. (R)-3-Hydroxybutanoate + NAD+ <=> Acetoacetate + NADH + H+ (R01361, EC 1.1.1.30). Catalysed by 3-hydroxybutyrate dehydrogenase: GRQ40_04510.
L-Serine <=> Pyruvate. L-Serine <=> Pyruvate + Ammonia (R00220, EC 4.3.1.17, 4.3.1.19). Catalysed by L-serine dehydratase: sdaAB (GRQ40_06490), sdaAA (GRQ40_06495); threonine dehydratase: ilvA, GRQ40_09760.
3-Aminopropanal <=> beta-Alanine. 3-Aminopropanal + NAD+ + H2O <=> beta-Alanine + NADH + H+ (R00904, EC 1.2.1.3). Catalysed by aldehyde dehydrogenase (NAD+): GRQ40_10635.
Decaprenol phosphate + UDP-N-acetyl-D-glucosamine <=> GlcNAc-pyrophosphoryldecaprenol. UDP-N-acetyl-D-glucosamine + Decaprenol phosphate <=> UMP + GlcNAc-pyrophosphoryldecaprenol (R12075, EC 2.7.8.35). Catalysed by UDP-GlcNAc:undecaprenyl-phosphate/decaprenyl-phosphate GlcNAc-1-phosphate transferase: GRQ40_16770.
1D-myo-Inositol 3-phosphate <=> myo-Inositol. 1D-myo-Inositol 3-phosphate + H2O <=> myo-Inositol + Orthophosphate (R01187, EC 3.1.3.25). Catalysed by myo-inositol-1(or 4)-monophosphatase: GRQ40_05960.
1-Acyl-sn-glycerol 3-phosphate <=> Phosphatidate. Phosphatidate + CoA <=> 1-Acyl-sn-glycerol 3-phosphate + Acyl-CoA (R02241, EC 2.3.1.51). Catalysed by 1-acyl-sn-glycerol-3-phosphate acyltransferase: GRQ40_11895.
[Lipoyl-carrier protein E2]-N6-octanoyl-L-lysine <=> Enzyme N6-(dihydrolipoyl)lysine. [Lipoyl-carrier protein E2]-N6-octanoyl-L-lysine + [Fe-S] cluster scaffold protein carrying a [4Fe-4S]2+ cluster + 2 S-Adenosyl-L-methionine + 2 Reduced [2Fe-2S] ferredoxin + 8 H+ <=> Enzyme N6-(dihydrolipoyl)lysine + [Fe-S] cluster scaffold protein + 2 Hydrogen sulfide + 4 Fe2+ + 2 L-Methionine + 2 5'-Deoxyadenosine + 2 Oxidized [2Fe-2S] ferredoxin (R12423, EC 2.8.1.8). Catalysed by lipoyl synthase: lipA.
2,5-Dioxopentanoate <=> 2-Oxoglutarate. 2,5-Dioxopentanoate + NADP+ + H2O <=> 2-Oxoglutarate + NADPH + H+ (R00264, EC 1.2.1.3). Catalysed by aldehyde dehydrogenase (NAD+): GRQ40_10635.
dTDP-4-oxo-6-deoxy-D-glucose <=> dTDP-4-amino-4,6-dideoxy-D-galactose. dTDP-4-amino-4,6-dideoxy-D-galactose + 2-Oxoglutarate <=> dTDP-4-oxo-6-deoxy-D-glucose + L-Glutamate (R04438, EC 2.6.1.59). Catalysed by dTDP-4-amino-4,6-dideoxygalactose transaminase: rffA (GRQ40_16635).
4-Aminobutanoate <=> Succinate semialdehyde. 4-Aminobutanoate + 2-Oxoglutarate <=> Succinate semialdehyde + L-Glutamate (R01648, EC 2.6.1.19). Catalysed by 4-aminobutyrate aminotransferase: GRQ40_07620.
alpha-D-Glucose 6-phosphate <=> D-Glucose 1-phosphate. D-Glucose 1-phosphate <=> alpha-D-Glucose 6-phosphate (R00959, EC 5.4.2.2). Catalysed by phosphoglucomutase: GRQ40_03355.
L-Ornithine <=> D-Ornithine (R00672, EC 5.1.1.12). Catalysed by ornithine racemase: GRQ40_18050.
L-Arogenate <=> L-Phenylalanine. L-Arogenate <=> L-Phenylalanine + H2O + CO2 (R00691, EC 4.2.1.51). Catalysed by prephenate dehydratase: pheA.
L-Glutamate 5-semialdehyde <=> L-Glutamate. L-Glutamate 5-semialdehyde + NADP+ + H2O <=> L-Glutamate + NADPH + H+ (R13148, EC 1.2.1.88). Catalysed by 1-pyrroline-5-carboxylate dehydrogenase: pruA (GRQ40_01975), pruA (GRQ40_07600).
Nitrite <=> Ammonia. Ammonia + 2 H2O + 6 Oxidized ferredoxin <=> Nitrite + 6 Reduced ferredoxin + 6 H+ (R00790, EC 1.7.7.1). Catalysed by ferredoxin-nitrite reductase: GRQ40_02550.
Hexadecanoic acid <=> Palmitoyl-CoA. ATP + Hexadecanoic acid + CoA <=> AMP + Palmitoyl-CoA + Diphosphate (R01280, EC 6.2.1.3). Catalysed by long-chain-fatty-acid---CoA ligase: GRQ40_03815, GRQ40_14310.
